Cardiolipin Biosynthesis CL(i-15:0/17:0/i-18:0/22:0) (SMP0237748)

Organism: Homo sapiens
Category: Metabolite Pathway / Metabolic

Summary:
Cardiolipin (CL) is an important component of the inner mitochondrial membrane where it constitutes about 20% of the total lipid composition. It is essential for the optimal function of numerous enzymes that are involved in mitochondrial energy metabolism (Wikipedia). Cardiolipin biosynthesis occurs mainly in the mitochondria, but there also exists an alternative synthesis route for CDP-diacylglycerol that takes place in the endoplasmic reticulum. This second route may supplement this pathway. All membrane-localized enzymes are coloured dark green in the image. First, dihydroxyacetone phosphate (or glycerone phosphate) from glycolysis is used by the cytosolic enzyme glycerol-3-phosphate dehydrogenase [NAD(+)] to synthesize sn-glycerol 3-phosphate. Second, the mitochondrial outer membrane enzyme glycerol-3-phosphate acyltransferase esterifies an acyl-group to the sn-1 position of sn-glycerol 3-phosphate to form 1-acyl-sn-glycerol 3-phosphate (lysophosphatidic acid or LPA). Third, the enzyme 1-acyl-sn-glycerol-3-phosphate acyltransferase converts LPA into phosphatidic acid (PA or 1,2-diacyl-sn-glycerol 3-phosphate) by esterifying an acyl-group to the sn-2 position of the glycerol backbone. PA is then transferred to the inner mitochondrial membrane to continue cardiolipin synthesis. Fourth, magnesium-dependent phosphatidate cytidylyltransferase catalyzes the conversion of PA into CDP-diacylglycerol. Fifth, CDP-diacylglycerol--glycerol-3-phosphate 3-phosphatidyltransferase synthesizes phosphatidylglycerophosphate (PGP). Sixth, phosphatidylglycerophosphatase and protein-tyrosine phosphatase dephosphorylates PGP to form phosphatidylglycerol (PG). Last, cardiolipin synthase catalyzes the synthesis of cardiolipin by transferring a phosphatidyl group from a second CDP-diacylglycerol to PG. It requires a divalent metal cation cofactor.

Reactions among these elements:
1. Dihydroxyacetone phosphate + NADH => Glycerol 3-phosphate + NAD; catalyst: Glycerol-3-phosphate dehydrogenase [NAD(+)], cytoplasmic (GPD1)
2. Isopentadecanoyl-CoA + Glycerol 3-phosphate => Coenzyme A + LysoPA(i-15:0/0:0); catalyst: Glycerol-3-phosphate acyltransferase

Proteins:
Glycerol-3-phosphate dehydrogenase [NAD(+)], cytoplasmic (GPD1, P21695); 1-Acyl-sn-glycerol-3-phosphate acyltransferase epsilon (AGPAT5, Q9NUQ2); Phosphatidate cytidylyltransferase 2 (CDS2, O95674); CDP-diacylglycerol--glycerol-3-phosphate 3-phosphatidyltransferase, mitochondrial (PGS1, Q32NB8); Phosphatidylglycerophosphatase and protein-tyrosine phosphatase 1 (PTPMT1, Q8WUK0); Cardiolipin synthase (CRLS1, Q9UJA2); Glycerol-3-phosphate acyltransferase

Genes in the diagram:
GPAM

Metabolites:
Coenzyme A; Cytidine monophosphate; Cytidine triphosphate; Dihydroxyacetone phosphate; Glycerol 3-phosphate; Heptadecanoyl-CoA; Hydrogen Ion; Isopentadecanoyl-CoA; LysoPA(i-15:0/0:0); NAD; NADH; PG(16:0/16:0); Phosphate; Pyrophosphate; Water

References:
PMID 16678169, PMID 21173190, PMID 22409430, PMID 16460752, PMID 24549054, PMID 7772607, PMID 14702039, PMID 17974005